BY (cumbof/muODE): melibiose degradation
Organism: an organism or community that the file does not name
31 reactions and 26 genes.

reaction | equation | compartment | EC | gene rule | PMID
rxn00819_c0: Galactosylglycerol galactohydrolase | H2O + Galactosylglycerol => Glycerol + Galactose | cytosol | 3.2.1.22 | CM170637_1_1044 or CM170637_1_1157 or CM170637_1_1162 or CM170637_1_1169 or CM170637_1_1461 or CM170637_1_1639 or CM170637_1_1753 or CM170637_1_1948 or CM170637_1_1951 or CM170637_1_2476 or CM170637_1_2560 or CM170637_1_2707 or CM170637_1_3019 or CM170637_1_3043 or CM170637_1_354 or CM170637_1_3582 or CM170637_1_3924 or CM170637_1_4257 or CM170637_1_4424 or CM170637_1_4645 or CM170637_1_4647 or CM170637_1_4648 or CM170637_1_4776 or CM170637_1_48 or CM170637_1_554 or CM170637_1_766 | -
rxn00890_c0: 3-O-alpha-D-Galactosyl-1D-myo-inositol galactohydrolase | H2O + Galactinol => Galactose + L-Inositol | cytosol | 3.2.1.22 | CM170637_1_1044 or CM170637_1_1157 or CM170637_1_1162 or CM170637_1_1169 or CM170637_1_1461 or CM170637_1_1639 or CM170637_1_1753 or CM170637_1_1948 or CM170637_1_1951 or CM170637_1_2476 or CM170637_1_2560 or CM170637_1_2707 or CM170637_1_3019 or CM170637_1_3043 or CM170637_1_354 or CM170637_1_3582 or CM170637_1_3924 or CM170637_1_4257 or CM170637_1_4424 or CM170637_1_4645 or CM170637_1_4647 or CM170637_1_4648 or CM170637_1_4776 or CM170637_1_48 or CM170637_1_554 or CM170637_1_766 | -
rxn00977_c0: Epimelibiose galactohydrolase | H2O + Epimelibiose => Galactose + D-Mannose | cytosol | 3.2.1.22 | CM170637_1_1044 or CM170637_1_1157 or CM170637_1_1162 or CM170637_1_1169 or CM170637_1_1461 or CM170637_1_1639 or CM170637_1_1753 or CM170637_1_1948 or CM170637_1_1951 or CM170637_1_2476 or CM170637_1_2560 or CM170637_1_2707 or CM170637_1_3019 or CM170637_1_3043 or CM170637_1_354 or CM170637_1_3582 or CM170637_1_3924 or CM170637_1_4257 or CM170637_1_4424 or CM170637_1_4645 or CM170637_1_4647 or CM170637_1_4648 or CM170637_1_4776 or CM170637_1_48 or CM170637_1_554 or CM170637_1_766 | -
rxn02093_c0: Melibiitol galactohydrolase | H2O + Melibiitol => Galactose + Sorbitol | cytosol | 3.2.1.22 | CM170637_1_1044 or CM170637_1_1157 or CM170637_1_1162 or CM170637_1_1169 or CM170637_1_1461 or CM170637_1_1639 or CM170637_1_1753 or CM170637_1_1948 or CM170637_1_1951 or CM170637_1_2476 or CM170637_1_2560 or CM170637_1_2707 or CM170637_1_3019 or CM170637_1_3043 or CM170637_1_354 or CM170637_1_3582 or CM170637_1_3924 or CM170637_1_4257 or CM170637_1_4424 or CM170637_1_4645 or CM170637_1_4647 or CM170637_1_4648 or CM170637_1_4776 or CM170637_1_48 or CM170637_1_554 or CM170637_1_766 | -
rxn02492_c0: D-Galactosyl-D-galactosyl-D-glucosyl-N-acylsphingosine | H2O + D-Galactosyl-D-galactosyl-D-glucosyl-N-acylsphingosine => Galactose + LacCer | cytosol | 3.2.1.22 | CM170637_1_1044 or CM170637_1_1157 or CM170637_1_1162 or CM170637_1_1169 or CM170637_1_1461 or CM170637_1_1639 or CM170637_1_1753 or CM170637_1_1948 or CM170637_1_1951 or CM170637_1_2476 or CM170637_1_2560 or CM170637_1_2707 or CM170637_1_3019 or CM170637_1_3043 or CM170637_1_354 or CM170637_1_3582 or CM170637_1_3924 or CM170637_1_4257 or CM170637_1_4424 or CM170637_1_4645 or CM170637_1_4647 or CM170637_1_4648 or CM170637_1_4776 or CM170637_1_48 or CM170637_1_554 or CM170637_1_766 | -
rxn02596_c0: a-galactosidase (stachyose) | H2O + Stachyose => Galactose + Melitose | cytosol | 3.2.1.22 | CM170637_1_1044 or CM170637_1_1157 or CM170637_1_1162 or CM170637_1_1169 or CM170637_1_1461 or CM170637_1_1639 or CM170637_1_1753 or CM170637_1_1948 or CM170637_1_1951 or CM170637_1_2476 or CM170637_1_2560 or CM170637_1_2707 or CM170637_1_3019 or CM170637_1_3043 or CM170637_1_354 or CM170637_1_3582 or CM170637_1_3924 or CM170637_1_4257 or CM170637_1_4424 or CM170637_1_4645 or CM170637_1_4647 or CM170637_1_4648 or CM170637_1_4776 or CM170637_1_48 or CM170637_1_554 or CM170637_1_766 | -
rxn00818_c0: Raffinose galactohydrolase | H2O + Melitose => Sucrose + Galactose | cytosol | 3.2.1.22 | CM170637_1_1044 or CM170637_1_1157 or CM170637_1_1162 or CM170637_1_1169 or CM170637_1_1461 or CM170637_1_1639 or CM170637_1_1753 or CM170637_1_1948 or CM170637_1_1951 or CM170637_1_2476 or CM170637_1_2560 or CM170637_1_2707 or CM170637_1_3019 or CM170637_1_3043 or CM170637_1_354 or CM170637_1_3582 or CM170637_1_3924 or CM170637_1_4257 or CM170637_1_4424 or CM170637_1_4645 or CM170637_1_4647 or CM170637_1_4648 or CM170637_1_4776 or CM170637_1_48 or CM170637_1_554 or CM170637_1_766 | -
rxn15140_c0: Raffinose galactohydrolase | H2O + Melitose => Sucrose + beta D-Galactose | cytosol | 3.2.1.22 | CM170637_1_1044 or CM170637_1_1157 or CM170637_1_1162 or CM170637_1_1169 or CM170637_1_1461 or CM170637_1_1639 or CM170637_1_1753 or CM170637_1_1948 or CM170637_1_1951 or CM170637_1_2476 or CM170637_1_2560 or CM170637_1_2707 or CM170637_1_3019 or CM170637_1_3043 or CM170637_1_354 or CM170637_1_3582 or CM170637_1_3924 or CM170637_1_4257 or CM170637_1_4424 or CM170637_1_4645 or CM170637_1_4647 or CM170637_1_4648 or CM170637_1_4776 or CM170637_1_48 or CM170637_1_554 or CM170637_1_766 | -
rxn15141_c0: Raffinose galactohydrolase | H2O + Melitose => Sucrose + alpha-D-Galactose | cytosol | 3.2.1.22 | CM170637_1_1044 or CM170637_1_1157 or CM170637_1_1162 or CM170637_1_1169 or CM170637_1_1461 or CM170637_1_1639 or CM170637_1_1753 or CM170637_1_1948 or CM170637_1_1951 or CM170637_1_2476 or CM170637_1_2560 or CM170637_1_2707 or CM170637_1_3019 or CM170637_1_3043 or CM170637_1_354 or CM170637_1_3582 or CM170637_1_3924 or CM170637_1_4257 or CM170637_1_4424 or CM170637_1_4645 or CM170637_1_4647 or CM170637_1_4648 or CM170637_1_4776 or CM170637_1_48 or CM170637_1_554 or CM170637_1_766 | -
rxn02822_c0: alpha-galactosidase, putative / melibiase, putative / alpha-D-galactoside galactohydrolase, putative | H2O + Digalactosylceramide <=> Cerebroside + Galactose | cytosol | 3.2.1.22 | CM170637_1_1044 or CM170637_1_1157 or CM170637_1_1162 or CM170637_1_1169 or CM170637_1_1461 or CM170637_1_1639 or CM170637_1_1753 or CM170637_1_1948 or CM170637_1_1951 or CM170637_1_2476 or CM170637_1_2560 or CM170637_1_2707 or CM170637_1_3019 or CM170637_1_3043 or CM170637_1_354 or CM170637_1_3582 or CM170637_1_3924 or CM170637_1_4257 or CM170637_1_4424 or CM170637_1_4645 or CM170637_1_4647 or CM170637_1_4648 or CM170637_1_4776 or CM170637_1_48 or CM170637_1_554 or CM170637_1_766 | -
rxn06701_c0: alpha-galactosidase, putative / melibiase, putative / alpha-D-galactoside galactohydrolase, putative | H2O + DGDG <=> Galactose + MGDG | cytosol | 3.2.1.22 | CM170637_1_1044 or CM170637_1_1157 or CM170637_1_1162 or CM170637_1_1169 or CM170637_1_1461 or CM170637_1_1639 or CM170637_1_1753 or CM170637_1_1948 or CM170637_1_1951 or CM170637_1_2476 or CM170637_1_2560 or CM170637_1_2707 or CM170637_1_3019 or CM170637_1_3043 or CM170637_1_354 or CM170637_1_3582 or CM170637_1_3924 or CM170637_1_4257 or CM170637_1_4424 or CM170637_1_4645 or CM170637_1_4647 or CM170637_1_4648 or CM170637_1_4776 or CM170637_1_48 or CM170637_1_554 or CM170637_1_766 | -
rxn03838_c0: rxn03838 | H2O + Manninotriose => Galactose + Melibiose | cytosol | 3.2.1.22 | CM170637_1_1044 or CM170637_1_1157 or CM170637_1_1162 or CM170637_1_1169 or CM170637_1_1461 or CM170637_1_1639 or CM170637_1_1753 or CM170637_1_1948 or CM170637_1_1951 or CM170637_1_2476 or CM170637_1_2560 or CM170637_1_2707 or CM170637_1_3019 or CM170637_1_3043 or CM170637_1_354 or CM170637_1_3582 or CM170637_1_3924 or CM170637_1_4257 or CM170637_1_4424 or CM170637_1_4645 or CM170637_1_4647 or CM170637_1_4648 or CM170637_1_4776 or CM170637_1_48 or CM170637_1_554 or CM170637_1_766 | -
rxn00817_c0: melibiose galactohydrolase | H2O + Melibiose => D-Glucose + Galactose | cytosol | 3.2.1.22 | CM170637_1_1044 or CM170637_1_1157 or CM170637_1_1162 or CM170637_1_1169 or CM170637_1_1461 or CM170637_1_1639 or CM170637_1_1753 or CM170637_1_1948 or CM170637_1_1951 or CM170637_1_2476 or CM170637_1_2560 or CM170637_1_2707 or CM170637_1_3019 or CM170637_1_3043 or CM170637_1_354 or CM170637_1_3582 or CM170637_1_3924 or CM170637_1_4257 or CM170637_1_4424 or CM170637_1_4645 or CM170637_1_4647 or CM170637_1_4648 or CM170637_1_4776 or CM170637_1_48 or CM170637_1_554 or CM170637_1_766 | -
rxn15138_c0: alpha-D-galactosidase | H2O + Melibiose => beta-D-Glucose + alpha-D-Galactose | cytosol | 3.2.1.22 | CM170637_1_1044 or CM170637_1_1157 or CM170637_1_1162 or CM170637_1_1169 or CM170637_1_1461 or CM170637_1_1639 or CM170637_1_1753 or CM170637_1_1948 or CM170637_1_1951 or CM170637_1_2476 or CM170637_1_2560 or CM170637_1_2707 or CM170637_1_3019 or CM170637_1_3043 or CM170637_1_354 or CM170637_1_3582 or CM170637_1_3924 or CM170637_1_4257 or CM170637_1_4424 or CM170637_1_4645 or CM170637_1_4647 or CM170637_1_4648 or CM170637_1_4776 or CM170637_1_48 or CM170637_1_554 or CM170637_1_766 | -
rxn15139_c0: melibiose galactohydrolase | H2O + Melibiose => ALPHA-D-GLUCOSE + alpha-D-Galactose | cytosol | 3.2.1.22 | CM170637_1_1044 or CM170637_1_1157 or CM170637_1_1162 or CM170637_1_1169 or CM170637_1_1461 or CM170637_1_1639 or CM170637_1_1753 or CM170637_1_1948 or CM170637_1_1951 or CM170637_1_2476 or CM170637_1_2560 or CM170637_1_2707 or CM170637_1_3019 or CM170637_1_3043 or CM170637_1_354 or CM170637_1_3582 or CM170637_1_3924 or CM170637_1_4257 or CM170637_1_4424 or CM170637_1_4645 or CM170637_1_4647 or CM170637_1_4648 or CM170637_1_4776 or CM170637_1_48 or CM170637_1_554 or CM170637_1_766 | -
rxn11587_c0: Digalactosylceramide galactohydrolase | H2O + Digalactosylceramide => Galactose + Cerebroside | cytosol | 3.2.1.22 | CM170637_1_1044 or CM170637_1_1157 or CM170637_1_1162 or CM170637_1_1169 or CM170637_1_1461 or CM170637_1_1639 or CM170637_1_1753 or CM170637_1_1948 or CM170637_1_1951 or CM170637_1_2476 or CM170637_1_2560 or CM170637_1_2707 or CM170637_1_3019 or CM170637_1_3043 or CM170637_1_354 or CM170637_1_3582 or CM170637_1_3924 or CM170637_1_4257 or CM170637_1_4424 or CM170637_1_4645 or CM170637_1_4647 or CM170637_1_4648 or CM170637_1_4776 or CM170637_1_48 or CM170637_1_554 or CM170637_1_766 | -
rxn11609_c0: Digalactosyl-diacylglycerol galactohydrolase | H2O + DGDG => Galactose + MGDG | cytosol | 3.2.1.22 | CM170637_1_1044 or CM170637_1_1157 or CM170637_1_1162 or CM170637_1_1169 or CM170637_1_1461 or CM170637_1_1639 or CM170637_1_1753 or CM170637_1_1948 or CM170637_1_1951 or CM170637_1_2476 or CM170637_1_2560 or CM170637_1_2707 or CM170637_1_3019 or CM170637_1_3043 or CM170637_1_354 or CM170637_1_3582 or CM170637_1_3924 or CM170637_1_4257 or CM170637_1_4424 or CM170637_1_4645 or CM170637_1_4647 or CM170637_1_4648 or CM170637_1_4776 or CM170637_1_48 or CM170637_1_554 or CM170637_1_766 | -
rxn15142_c0: Galactosylglycerol galactohydrolase | H2O + Galactosylglycerol => Glycerol + beta D-Galactose | cytosol | 3.2.1.22 | CM170637_1_1044 or CM170637_1_1157 or CM170637_1_1162 or CM170637_1_1169 or CM170637_1_1461 or CM170637_1_1639 or CM170637_1_1753 or CM170637_1_1948 or CM170637_1_1951 or CM170637_1_2476 or CM170637_1_2560 or CM170637_1_2707 or CM170637_1_3019 or CM170637_1_3043 or CM170637_1_354 or CM170637_1_3582 or CM170637_1_3924 or CM170637_1_4257 or CM170637_1_4424 or CM170637_1_4645 or CM170637_1_4647 or CM170637_1_4648 or CM170637_1_4776 or CM170637_1_48 or CM170637_1_554 or CM170637_1_766 | -
rxn15143_c0: Galactosylglycerol galactohydrolase | H2O + Galactosylglycerol => Glycerol + alpha-D-Galactose | cytosol | 3.2.1.22 | CM170637_1_1044 or CM170637_1_1157 or CM170637_1_1162 or CM170637_1_1169 or CM170637_1_1461 or CM170637_1_1639 or CM170637_1_1753 or CM170637_1_1948 or CM170637_1_1951 or CM170637_1_2476 or CM170637_1_2560 or CM170637_1_2707 or CM170637_1_3019 or CM170637_1_3043 or CM170637_1_354 or CM170637_1_3582 or CM170637_1_3924 or CM170637_1_4257 or CM170637_1_4424 or CM170637_1_4645 or CM170637_1_4647 or CM170637_1_4648 or CM170637_1_4776 or CM170637_1_48 or CM170637_1_554 or CM170637_1_766 | -
rxn15152_c0: 1-alpha-D-Galactosyl-myo-inositol galactohydrolase | H2O + Galactinol => L-Inositol + beta D-Galactose | cytosol | 3.2.1.22 | CM170637_1_1044 or CM170637_1_1157 or CM170637_1_1162 or CM170637_1_1169 or CM170637_1_1461 or CM170637_1_1639 or CM170637_1_1753 or CM170637_1_1948 or CM170637_1_1951 or CM170637_1_2476 or CM170637_1_2560 or CM170637_1_2707 or CM170637_1_3019 or CM170637_1_3043 or CM170637_1_354 or CM170637_1_3582 or CM170637_1_3924 or CM170637_1_4257 or CM170637_1_4424 or CM170637_1_4645 or CM170637_1_4647 or CM170637_1_4648 or CM170637_1_4776 or CM170637_1_48 or CM170637_1_554 or CM170637_1_766 | -
rxn15153_c0: 1-alpha-D-Galactosyl-myo-inositol galactohydrolase | H2O + Galactinol => L-Inositol + alpha-D-Galactose | cytosol | 3.2.1.22 | CM170637_1_1044 or CM170637_1_1157 or CM170637_1_1162 or CM170637_1_1169 or CM170637_1_1461 or CM170637_1_1639 or CM170637_1_1753 or CM170637_1_1948 or CM170637_1_1951 or CM170637_1_2476 or CM170637_1_2560 or CM170637_1_2707 or CM170637_1_3019 or CM170637_1_3043 or CM170637_1_354 or CM170637_1_3582 or CM170637_1_3924 or CM170637_1_4257 or CM170637_1_4424 or CM170637_1_4645 or CM170637_1_4647 or CM170637_1_4648 or CM170637_1_4776 or CM170637_1_48 or CM170637_1_554 or CM170637_1_766 | -
rxn15179_c0: Epimelibiose galactohydrolase | H2O + Epimelibiose => alpha-D-Galactose + ALPHA-D-MANNOSE | cytosol | 3.2.1.22 | CM170637_1_1044 or CM170637_1_1157 or CM170637_1_1162 or CM170637_1_1169 or CM170637_1_1461 or CM170637_1_1639 or CM170637_1_1753 or CM170637_1_1948 or CM170637_1_1951 or CM170637_1_2476 or CM170637_1_2560 or CM170637_1_2707 or CM170637_1_3019 or CM170637_1_3043 or CM170637_1_354 or CM170637_1_3582 or CM170637_1_3924 or CM170637_1_4257 or CM170637_1_4424 or CM170637_1_4645 or CM170637_1_4647 or CM170637_1_4648 or CM170637_1_4776 or CM170637_1_48 or CM170637_1_554 or CM170637_1_766 | -
rxn15379_c0: Melibiitol galactohydrolase | H2O + Melibiitol => Sorbitol + beta D-Galactose | cytosol | 3.2.1.22 | CM170637_1_1044 or CM170637_1_1157 or CM170637_1_1162 or CM170637_1_1169 or CM170637_1_1461 or CM170637_1_1639 or CM170637_1_1753 or CM170637_1_1948 or CM170637_1_1951 or CM170637_1_2476 or CM170637_1_2560 or CM170637_1_2707 or CM170637_1_3019 or CM170637_1_3043 or CM170637_1_354 or CM170637_1_3582 or CM170637_1_3924 or CM170637_1_4257 or CM170637_1_4424 or CM170637_1_4645 or CM170637_1_4647 or CM170637_1_4648 or CM170637_1_4776 or CM170637_1_48 or CM170637_1_554 or CM170637_1_766 | -
rxn15380_c0: Melibiitol galactohydrolase | H2O + Melibiitol => Sorbitol + alpha-D-Galactose | cytosol | 3.2.1.22 | CM170637_1_1044 or CM170637_1_1157 or CM170637_1_1162 or CM170637_1_1169 or CM170637_1_1461 or CM170637_1_1639 or CM170637_1_1753 or CM170637_1_1948 or CM170637_1_1951 or CM170637_1_2476 or CM170637_1_2560 or CM170637_1_2707 or CM170637_1_3019 or CM170637_1_3043 or CM170637_1_354 or CM170637_1_3582 or CM170637_1_3924 or CM170637_1_4257 or CM170637_1_4424 or CM170637_1_4645 or CM170637_1_4647 or CM170637_1_4648 or CM170637_1_4776 or CM170637_1_48 or CM170637_1_554 or CM170637_1_766 | -
rxn15417_c0: R03634 | H2O + Stachyose => Melitose + beta D-Galactose | cytosol | 3.2.1.22 | CM170637_1_1044 or CM170637_1_1157 or CM170637_1_1162 or CM170637_1_1169 or CM170637_1_1461 or CM170637_1_1639 or CM170637_1_1753 or CM170637_1_1948 or CM170637_1_1951 or CM170637_1_2476 or CM170637_1_2560 or CM170637_1_2707 or CM170637_1_3019 or CM170637_1_3043 or CM170637_1_354 or CM170637_1_3582 or CM170637_1_3924 or CM170637_1_4257 or CM170637_1_4424 or CM170637_1_4645 or CM170637_1_4647 or CM170637_1_4648 or CM170637_1_4776 or CM170637_1_48 or CM170637_1_554 or CM170637_1_766 | -
rxn15418_c0: R03634 | H2O + Stachyose => Melitose + alpha-D-Galactose | cytosol | 3.2.1.22 | CM170637_1_1044 or CM170637_1_1157 or CM170637_1_1162 or CM170637_1_1169 or CM170637_1_1461 or CM170637_1_1639 or CM170637_1_1753 or CM170637_1_1948 or CM170637_1_1951 or CM170637_1_2476 or CM170637_1_2560 or CM170637_1_2707 or CM170637_1_3019 or CM170637_1_3043 or CM170637_1_354 or CM170637_1_3582 or CM170637_1_3924 or CM170637_1_4257 or CM170637_1_4424 or CM170637_1_4645 or CM170637_1_4647 or CM170637_1_4648 or CM170637_1_4776 or CM170637_1_48 or CM170637_1_554 or CM170637_1_766 | -
rxn15444_c0: Digalactosylceramide galactohydrolase | H2O + Digalactosylceramide => beta D-Galactose + Cerebroside | cytosol | 3.2.1.22 | CM170637_1_1044 or CM170637_1_1157 or CM170637_1_1162 or CM170637_1_1169 or CM170637_1_1461 or CM170637_1_1639 or CM170637_1_1753 or CM170637_1_1948 or CM170637_1_1951 or CM170637_1_2476 or CM170637_1_2560 or CM170637_1_2707 or CM170637_1_3019 or CM170637_1_3043 or CM170637_1_354 or CM170637_1_3582 or CM170637_1_3924 or CM170637_1_4257 or CM170637_1_4424 or CM170637_1_4645 or CM170637_1_4647 or CM170637_1_4648 or CM170637_1_4776 or CM170637_1_48 or CM170637_1_554 or CM170637_1_766 | -
rxn15445_c0: Digalactosylceramide galactohydrolase | H2O + Digalactosylceramide => Cerebroside + alpha-D-Galactose | cytosol | 3.2.1.22 | CM170637_1_1044 or CM170637_1_1157 or CM170637_1_1162 or CM170637_1_1169 or CM170637_1_1461 or CM170637_1_1639 or CM170637_1_1753 or CM170637_1_1948 or CM170637_1_1951 or CM170637_1_2476 or CM170637_1_2560 or CM170637_1_2707 or CM170637_1_3019 or CM170637_1_3043 or CM170637_1_354 or CM170637_1_3582 or CM170637_1_3924 or CM170637_1_4257 or CM170637_1_4424 or CM170637_1_4645 or CM170637_1_4647 or CM170637_1_4648 or CM170637_1_4776 or CM170637_1_48 or CM170637_1_554 or CM170637_1_766 | -
rxn15468_c0: Digalactosyl-diacylglycerol galactohydrolase | H2O + 2,3-Di-O-acyl-1-O-(6-O-alpha-D-galactosyl-beta-D-galactosyl)-D- glycerol => beta D-Galactose + MGDG | cytosol | 3.2.1.22 | CM170637_1_1044 or CM170637_1_1157 or CM170637_1_1162 or CM170637_1_1169 or CM170637_1_1461 or CM170637_1_1639 or CM170637_1_1753 or CM170637_1_1948 or CM170637_1_1951 or CM170637_1_2476 or CM170637_1_2560 or CM170637_1_2707 or CM170637_1_3019 or CM170637_1_3043 or CM170637_1_354 or CM170637_1_3582 or CM170637_1_3924 or CM170637_1_4257 or CM170637_1_4424 or CM170637_1_4645 or CM170637_1_4647 or CM170637_1_4648 or CM170637_1_4776 or CM170637_1_48 or CM170637_1_554 or CM170637_1_766 | -
rxn15469_c0: Digalactosyl-diacylglycerol galactohydrolase | H2O + 2,3-Di-O-acyl-1-O-(6-O-alpha-D-galactosyl-beta-D-galactosyl)-D- glycerol => MGDG + alpha-D-Galactose | cytosol | 3.2.1.22 | CM170637_1_1044 or CM170637_1_1157 or CM170637_1_1162 or CM170637_1_1169 or CM170637_1_1461 or CM170637_1_1639 or CM170637_1_1753 or CM170637_1_1948 or CM170637_1_1951 or CM170637_1_2476 or CM170637_1_2560 or CM170637_1_2707 or CM170637_1_3019 or CM170637_1_3043 or CM170637_1_354 or CM170637_1_3582 or CM170637_1_3924 or CM170637_1_4257 or CM170637_1_4424 or CM170637_1_4645 or CM170637_1_4647 or CM170637_1_4648 or CM170637_1_4776 or CM170637_1_48 or CM170637_1_554 or CM170637_1_766 | -
rxn15541_c0: R05549 | H2O + Manninotriose => Melibiose + alpha-D-Galactose | cytosol | 3.2.1.22 | CM170637_1_1044 or CM170637_1_1157 or CM170637_1_1162 or CM170637_1_1169 or CM170637_1_1461 or CM170637_1_1639 or CM170637_1_1753 or CM170637_1_1948 or CM170637_1_1951 or CM170637_1_2476 or CM170637_1_2560 or CM170637_1_2707 or CM170637_1_3019 or CM170637_1_3043 or CM170637_1_354 or CM170637_1_3582 or CM170637_1_3924 or CM170637_1_4257 or CM170637_1_4424 or CM170637_1_4645 or CM170637_1_4647 or CM170637_1_4648 or CM170637_1_4776 or CM170637_1_48 or CM170637_1_554 or CM170637_1_766 | -

Genes: CM170637_1_1044, CM170637_1_1157, CM170637_1_1162, CM170637_1_1169, CM170637_1_1461, CM170637_1_1639, CM170637_1_1753, CM170637_1_1948, CM170637_1_1951, CM170637_1_2476, CM170637_1_2560, CM170637_1_2707, CM170637_1_3019, CM170637_1_3043, CM170637_1_354, CM170637_1_3582, CM170637_1_3924, CM170637_1_4257, CM170637_1_4424, CM170637_1_4645, CM170637_1_4647, CM170637_1_4648, CM170637_1_4776, CM170637_1_48, CM170637_1_554, CM170637_1_766